One subsystem of Pseudomonas fluorescens PfO-1 (ModelSEED/ProjectNotebooks), a genome-scale metabolic model of Pseudomonas fluorescens: 12 reactions and 11 genes.
The model file names no subsystems; reactions are grouped by the subsystem or pathway that their identifiers have in BiGG, VMH, KEGG or MetaCyc, so a group may be only a fragment of its pathway.

- ATP + PAN <=> 4-phosphopantothenate + ADP in the cytosol. ATP:pantothenate 4'-phosphotransferase (EC 2.7.1.33), encoded by peg_5694.
- 4-phosphopantothenate + ATP + L-Cysteine => (R)-4'-Phosphopantothenoyl-L-cysteine + PPi + AMP in the cytosol. (R)-4'-Phosphopantothenate:L-cysteine ligase (EC 6.3.2.5, 6.3.2.51), encoded by peg_4198.
- (R)-4'-Phosphopantothenoyl-L-cysteine + H+ => CO2 + Phosphopantetheine in the cytosol. N-[(R)-4'-Phosphopantothenoyl]-L-cysteine carboxy-lyase (EC 4.1.1.36), encoded by peg_4198.
- ACP + H2O <=> apo-ACP + Phosphopantetheine in the cytosol. [Acyl-carrier-protein] 4'-pantetheine-phosphohydrolase (EC 3.1.4.14), encoded by peg_612.
- ATP + Phosphopantetheine <=> PPi + Dephospho-CoA in the cytosol. ATP:pantetheine-4'-phosphate adenylyltransferase (EC 2.7.7.3), encoded by peg_5097.
- Dephospho-CoA + ATP => CoA + ADP in the cytosol. ATP:dephospho-CoA 3'-phosphotransferase (EC 2.7.1.24), encoded by peg_4832.
- CoA + apo-ACP <=> ACP + Adenosine 3-5-bisphosphate in the cytosol. CoA:apo-[acyl-carrier-protein] pantetheinephosphotransferase (EC 2.7.8.-, 2.7.8.7), encoded by peg_4685.
- 4-phosphopantothenate + CTP + L-Cysteine => CMP + (R)-4'-Phosphopantothenoyl-L-cysteine + PPi in the cytosol. phosphopantothenate-cysteine ligase (EC 6.3.2.5), encoded by peg_4198.
- NADPH + H+ + ALCTT <=> 2,3-Dihydroxy-isovalerate + NADP in the cytosol. 2,3-Dihydroxy-3-methylbutanoate:NADP+ oxidoreductase (isomerizing) (EC 1.1.1.86), encoded by peg_4716.
- 2,3-Dihydroxy-isovalerate => H2O + 3-Methyl-2-oxobutanoate in the cytosol. 2,3-Dihydroxy-3-methylbutanoate hydro-lyase (EC 4.2.1.9), encoded by peg_5167.
- 5-10-Methylenetetrahydrofolate + H2O + 3-Methyl-2-oxobutanoate <=> 2-Dehydropantoate + Tetrahydrofolate in the cytosol. 5,10-Methylenetetrahydrofolate:3-methyl-2-oxobutanoate (EC 2.1.2.11), encoded by peg_4741.
- Pantoate + NADP <=> NADPH + 2-Dehydropantoate + H+ in the cytosol. (R)-Pantoate:NADP+ 2-oxidoreductase (EC 1.1.1.169), encoded by peg_3695 or peg_4716 or peg_5291.

Genes: peg_612, peg_4685, peg_4741, peg_5694, peg_4198, peg_4832, peg_5097, peg_4716, peg_5167, peg_3695, peg_5291

Subsystem: Pantothenate and CoA biosynthesis